KBase model GCF_001444405.1: Glycerophospholipid metabolism
Organism: Pseudoalteromonas phenolica
97 reactions and 17 genes.
The model file names no subsystems; reactions are grouped by the subsystem or pathway that their identifiers have in BiGG, VMH, KEGG or MetaCyc, so a group may be only a fragment of its pathway.

- H2O + 1-Acyl-sn-glycero-3-phosphoethanolamine hexadec-9-enoyl <=> H+ + Glycerophosphoethanolamine + hexadecenoate in the cytosol. Lysophospholipase L1 (2-acylglycerophosphoethanolamine, n-C16:1) (periplasm) (EC 3.1.1.5), encoded by PP2015_RS18015 or PP2015_RS02890.
- H2O + 2-Acyl-sn-glycero-3-phosphoethanolamine dodecanoyl <=> H+ + Glycerophosphoethanolamine + ddca in the cytosol. Lysophospholipase L2 (2-acylglycerophosphoethanolamine, n-C12:0) (EC 3.1.1.5), encoded by PP2015_RS18015 or PP2015_RS02890.
- H2O + L-2-Lysophosphatidylethanolamine <=> H+ + Glycerophosphoethanolamine + octadecenoate in the cytosol. Lysophospholipase L1 (2-acylglycerophosphoethanolamine, n-C18:1) (periplasm) (EC 3.1.1.5), encoded by PP2015_RS18015 or PP2015_RS02890.
- H2O + 2-Acyl-sn-glycero-3-phosphoethanolamine (n-C16:0) <=> H+ + Palmitate + Glycerophosphoethanolamine in the cytosol. Lysophospholipase L2 (2-acylglycerophosphoethanolamine, n-C16:0) (EC 3.1.1.5), encoded by PP2015_RS18015 or PP2015_RS02890.
- H2O + 1-hexadecanoyl-sn-glycerol 3-phosphate <=> 2 H+ + Glycerol-3-phosphate + Palmitate in the cytosol. Lysophospholipase L1 (2-acylglycerophosphotidate, n-C16:0) (periplasm) (EC 3.1.1.5), encoded by PP2015_RS18015 or PP2015_RS02890.
- H2O + 2-dodecanoyl-sn-glycerol 3-phosphate <=> 2 H+ + Glycerol-3-phosphate + ddca in the cytosol. Lysophospholipase L2 (2-acylglycerophosphotidate, n-C12:0) (EC 3.1.1.5), encoded by PP2015_RS18015 or PP2015_RS02890.
- H2O + 1-dodecanoyl-sn-glycerol 3-phosphate <=> H+ + Glycerol-3-phosphate + ddca in the cytosol. Lysophospholipase L1 (2-acylglycerophosphotidate, n-C12:0) (periplasm) (EC 3.1.1.5), encoded by PP2015_RS18015 or PP2015_RS02890.
- H2O + 2-octadec-11-enoyl-sn-glycerol 3-phosphate <=> 2 H+ + Glycerol-3-phosphate + octadecenoate in the cytosol. Lysophospholipase L2 (2-acylglycerophosphotidate, n-C18:1) (EC 3.1.1.5), encoded by PP2015_RS18015 or PP2015_RS02890.
- H2O + 1-octadec-11-enoyl-sn-glycerol 3-phosphate <=> 2 H+ + Glycerol-3-phosphate + octadecenoate in the cytosol. Lysophospholipase L1 (2-acylglycerophosphotidate, n-C18:1) (periplasm) (EC 3.1.1.5), encoded by PP2015_RS18015 or PP2015_RS02890.
- NADP + Glycerol-3-phosphate <=> NADPH + H+ + Glycerone-phosphate in the cytosol. sn-Glycerol-3-phosphate:NADP+ 2-oxidoreductase (EC 1.1.1.94), encoded by PP2015_RS02870. KEGG R00844.
- NAD + Glycerol-3-phosphate <=> NADH + H+ + Glycerone-phosphate in the cytosol. sn-Glycerol-3-phosphate:NAD+ 2-oxidoreductase (EC 1.1.1.8, 1.1.1.94), encoded by PP2015_RS02870. KEGG R00842.
- H+ + Glycerol-3-phosphate + Octadecanoyl-ACP => ACP + 1-octadecanoyl-sn-glycerol 3-phosphate in the cytosol. glycerol-3-phosphate acyltransferase (C18:0) (EC 2.3.1.15), encoded by PP2015_RS16205 or (PP2015_RS03715 and PP2015_RS10010).
- H2O + 1-octadecanoyl-sn-glycerol 3-phosphate <=> H+ + Glycerol-3-phosphate + ocdca in the cytosol. Lysophospholipase L1 (2-acylglycerophosphotidate, n-C18:0) (periplasm) (EC 3.1.1.5), encoded by PP2015_RS18015 or PP2015_RS02890.
- Glycerol-3-phosphate + CDP-1,2-dihexadecanoylglycerol <=> CMP + Phosphatidylglycerophosphate dihexadecanoyl in the cytosol. Phosphatidylglycerol synthase (n-C16:0) (EC 2.7.8.5), encoded by PP2015_RS11880.
- H2O + Phosphatidylglycerophosphate dihexadecanoyl => Phosphate + H+ + Phosphatidylglycerol dihexadecanoyl in the cytosol. phosphatidylglycerol phosphate phosphatase (n-C16:0) (EC 3.1.3.27), encoded by PP2015_RS13695.
- Glycerol-3-phosphate + CDP-1,2-dioctadec-11-enoylglycerol <=> CMP + Phosphatidylglycerophosphate dioctadec-11-enoyl in the cytosol. Phosphatidylglycerol synthase (n-C18:1) (EC 2.7.8.5), encoded by PP2015_RS11880.
- H2O + Phosphatidylglycerophosphate dioctadec-11-enoyl => Phosphate + H+ + Phosphatidylglycerol dioctadec-11-enoyl in the cytosol. phosphatidylglycerol phosphate phosphatase (n-C18:1) (EC 3.1.3.27), encoded by PP2015_RS13695.
- H2O + 2-octadecanoyl-sn-glycerol 3-phosphate <=> 2 H+ + Glycerol-3-phosphate + ocdca in the cytosol. Lysophospholipase L2 (2-acylglycerophosphotidate, n-C18:0) (EC 3.1.1.5), encoded by PP2015_RS18015 or PP2015_RS02890.
- H2O + 2-hexadec-9-enoyl-sn-glycerol 3-phosphate <=> 2 H+ + Glycerol-3-phosphate + hexadecenoate in the cytosol. Lysophospholipase L2 (2-acylglycerophosphotidate, n-C16:1) (EC 3.1.1.5), encoded by PP2015_RS18015 or PP2015_RS02890.
- Glycerol-3-phosphate + Dodecanoyl-ACP => ACP + 1-dodecanoyl-sn-glycerol 3-phosphate in the cytosol. glycerol-3-phosphate acyltransferase (C12:0) (EC 2.3.1.15), encoded by PP2015_RS16205 or (PP2015_RS03715 and PP2015_RS10010).
- H+ + Dodecanoyl-ACP + 1-dodecanoyl-sn-glycerol 3-phosphate => ACP + 1,2-didodecanoyl-sn-glycerol 3-phosphate in the cytosol. 1-tetradecanoyl-sn-glycerol 3-phosphate O-acyltransferase (n-C12:0) (EC 2.3.1.51), encoded by PP2015_RS14265 and PP2015_RS16400.
- CTP + 1,2-didodecanoyl-sn-glycerol 3-phosphate <=> PPi + H+ + CDP-1,2-didodecanoylglycerol in the cytosol. CDP-diacylglycerol synthetase (n-C12:0) (EC 2.7.7.41), encoded by PP2015_RS11690.
- L-Serine + CDP-1,2-didodecanoylglycerol => CMP + 2 H+ + phosphatidylserine didodecanoyl in the cytosol. Phosphatidylserine syntase (n-C12:0) (EC 2.7.8.8), encoded by PP2015_RS07575.
- 2 H+ + phosphatidylserine didodecanoyl <=> CO2 + phosphatidylethanolamine didodecanoyl in the cytosol. Phosphatidylserine decarboxylase (n-C12:0) (EC 4.1.1.65), encoded by PP2015_RS01315.
- Glycerol-3-phosphate + CDP-1,2-didodecanoylglycerol <=> CMP + Phosphatidylglycerophosphate didodecanoyl in the cytosol. Phosphatidylglycerol synthase (n-C12:0) (EC 2.7.8.5), encoded by PP2015_RS11880.
- H2O + Phosphatidylglycerophosphate didodecanoyl => Phosphate + H+ + Phosphatidylglycerol didodecanoyl in the cytosol. phosphatidylglycerol phosphate phosphatase (n-C14:0) (EC 3.1.3.27), encoded by PP2015_RS13695.
- Glycerol-3-phosphate + CDP-1,2-dioctadecanoylglycerol <=> CMP + Phosphatidylglycerophosphate dioctadecanoyl in the cytosol. Phosphatidylglycerol synthase (n-C18:0) (EC 2.7.8.5), encoded by PP2015_RS11880.
- H2O + Phosphatidylglycerophosphate dioctadecanoyl => Phosphate + H+ + Phosphatidylglycerol dioctadecanoyl in the cytosol. phosphatidylglycerol phosphate phosphatase (n-C18:0) (EC 3.1.3.27), encoded by PP2015_RS13695.
- H2O + 2-hexadecanoyl-sn-glycerol 3-phosphate <=> 2 H+ + Glycerol-3-phosphate + Palmitate in the cytosol. Lysophospholipase L2 (2-acylglycerophosphotidate, n-C16:0) (EC 3.1.1.5), encoded by PP2015_RS18015 or PP2015_RS02890.
- Glycerol-3-phosphate + Myristoyl-ACP => ACP + 1-tetradecanoyl-sn-glycerol 3-phosphate in the cytosol. glycerol-3-phosphate acyltransferase (C14:0) (EC 2.3.1.15), encoded by PP2015_RS16205 or (PP2015_RS03715 and PP2015_RS10010).
- H+ + Myristoyl-ACP + 1-tetradecanoyl-sn-glycerol 3-phosphate => ACP + 1,2-ditetradecanoyl-sn-glycerol 3-phosphate in the cytosol. 1-tetradecanoyl-sn-glycerol 3-phosphate O-acyltransferase (n-C14:0) (EC 2.3.1.51), encoded by PP2015_RS14265 and PP2015_RS16400.
- CTP + 1,2-ditetradecanoyl-sn-glycerol 3-phosphate <=> PPi + H+ + CDP-1,2-ditetradecanoylglycerol in the cytosol. CDP-diacylglycerol synthetase (n-C14:0) (EC 2.7.7.41), encoded by PP2015_RS11690.
- L-Serine + CDP-1,2-ditetradecanoylglycerol => CMP + 2 H+ + phosphatidylserine ditetradecanoyl in the cytosol. Phosphatidylserine syntase (n-C14:0) (EC 2.7.8.8), encoded by PP2015_RS07575.
- 2 H+ + phosphatidylserine ditetradecanoyl <=> CO2 + phosphatidylethanolamine ditetradecanoyl in the cytosol. Phosphatidylserine decarboxylase (n-C14:0) (EC 4.1.1.65), encoded by PP2015_RS01315.
- Glycerol-3-phosphate + CDP-1,2-ditetradecanoylglycerol <=> CMP + Phosphatidylglycerophosphate ditetradecanoyl in the cytosol. Phosphatidylglycerol synthase (n-C14:0) (EC 2.7.8.5), encoded by PP2015_RS11880.
- H2O + Phosphatidylglycerophosphate ditetradecanoyl => Phosphate + H+ + Phosphatidylglycerol ditetradecanoyl in the cytosol. phosphatidylglycerol phosphate phosphatase (n-C14:0) (EC 3.1.3.27), encoded by PP2015_RS13695.
- H2O + 1-tetradecanoyl-sn-glycerol 3-phosphate <=> H+ + Glycerol-3-phosphate + Myristic acid in the cytosol. Lysophospholipase L1 (2-acylglycerophosphotidate, n-C14:0) (periplasm) (EC 3.1.1.5), encoded by PP2015_RS18015 or PP2015_RS02890.
- 2 H+ + Glycerol-3-phosphate + Octadecenoyl-ACP => ACP + 1-octadec-11-enoyl-sn-glycerol 3-phosphate in the cytosol. glycerol-3-phosphate acyltransferase (C18:1) (EC 2.3.1.15), encoded by PP2015_RS16205 or (PP2015_RS03715 and PP2015_RS10010).
- H+ + Octadecenoyl-ACP + 1-octadec-11-enoyl-sn-glycerol 3-phosphate => ACP + 1,2-dioctadec-11-enoyl-sn-glycerol 3-phosphate in the cytosol. 1-octadec-7-enoyl-sn-glycerol 3-phosphate O-acyltransferase (n-C18:1) (EC 2.3.1.51), encoded by PP2015_RS14265 and PP2015_RS16400.
- CTP + 1,2-dioctadec-11-enoyl-sn-glycerol 3-phosphate <=> PPi + H+ + CDP-1,2-dioctadec-11-enoylglycerol in the cytosol. CDP-diacylglycerol synthetase (n-C18:1) (EC 2.7.7.41), encoded by PP2015_RS11690.
- L-Serine + CDP-1,2-dioctadec-11-enoylglycerol => CMP + 2 H+ + phosphatidylserine dioctadec-11-enoyl in the cytosol. Phosphatidylserine syntase (n-C18:1) (EC 2.7.8.8), encoded by PP2015_RS07575.
- 2 H+ + phosphatidylserine dioctadec-11-enoyl <=> CO2 + phosphatidylethanolamine dioctadec-11-enoyl in the cytosol. Phosphatidylserine decarboxylase (n-C18:1) (EC 4.1.1.65), encoded by PP2015_RS01315.
- Glycerol-3-phosphate + CDP-1,2-ditetradec-7-enoylglycerol <=> CMP + Phosphatidylglycerophosphate ditetradec-7-enoyl in the cytosol. Phosphatidylglycerol synthase (n-C14:1) (EC 2.7.8.5), encoded by PP2015_RS11880.
- H2O + Phosphatidylglycerophosphate ditetradec-7-enoyl => Phosphate + H+ + Phosphatidylglycerol ditetradec-7-enoyl in the cytosol. phosphatidylglycerol phosphate phosphatase (n-C14:1) (EC 3.1.3.27), encoded by PP2015_RS13695.
- CTP + Glycerol-3-phosphate <=> PPi + CDPglycerol in the cytosol. CTP:sn-glycerol-3-phosphate cytidylyltransferase (EC 2.7.7.39), encoded by PP2015_RS02110. KEGG R00856.
- H2O + 2-tetradecanoyl-sn-glycerol 3-phosphate <=> 2 H+ + Glycerol-3-phosphate + Myristic acid in the cytosol. Lysophospholipase L2 (2-acylglycerophosphotidate, n-C14:0) (EC 3.1.1.5), encoded by PP2015_RS18015 or PP2015_RS02890.
- 2 H+ + Glycerol-3-phosphate + Tetradecenoyl-ACP => ACP + 1-tetradec-7-enoyl-sn-glycerol 3-phosphate in the cytosol. glycerol-3-phosphate acyltransferase (C14:1) (EC 2.3.1.15), encoded by PP2015_RS16205 or (PP2015_RS03715 and PP2015_RS10010).
- H2O + 1-tetradec-7-enoyl-sn-glycerol 3-phosphate => 2 H+ + Glycerol-3-phosphate + tetradecenoate in the cytosol. Lysophospholipase L1 (2-acylglycerophosphotidate, n-C14:1) (periplasm) (EC 3.1.1.5), encoded by PP2015_RS18015 or PP2015_RS02890.
- 2 H+ + Glycerol-3-phosphate + Hexadecenoyl-ACP => ACP + 1-hexadec-9-enoyl-sn-glycerol 3-phosphate in the cytosol. glycerol-3-phosphate acyltransferase (C16:1) (EC 2.3.1.15), encoded by PP2015_RS16205 or (PP2015_RS03715 and PP2015_RS10010).
- H+ + Hexadecenoyl-ACP + 1-hexadec-9-enoyl-sn-glycerol 3-phosphate => ACP + 1,2-dihexadec-9-enoyl-sn-glycerol 3-phosphate in the cytosol. 1-hexadec-7-enoyl-sn-glycerol 3-phosphate O-acyltransferase (n-C16:1) (EC 2.3.1.51), encoded by PP2015_RS14265 and PP2015_RS16400.
- CTP + 1,2-dihexadec-9-enoyl-sn-glycerol 3-phosphate <=> PPi + H+ + CDP-1,2-dihexadec-9-enoylglycerol in the cytosol. CDP-diacylglycerol synthetase (n-C16:1) (EC 2.7.7.41), encoded by PP2015_RS11690.
- L-Serine + CDP-1,2-dihexadec-9-enoylglycerol => CMP + 2 H+ + phosphatidylserine dihexadec-9-enoyl in the cytosol. Phosphatidylserine syntase (n-C16:1) (EC 2.7.8.8), encoded by PP2015_RS07575.
- 2 H+ + phosphatidylserine dihexadec-9-enoyl <=> CO2 + phosphatidylethanolamine dihexadec-9enoyl in the cytosol. Phosphatidylserine decarboxylase (n-C16:1) (EC 4.1.1.65), encoded by PP2015_RS01315.
- Glycerol-3-phosphate + CDP-1,2-dihexadec-9-enoylglycerol <=> CMP + Phosphatidylglycerophosphate dihexadec-9-enoyl in the cytosol. Phosphatidylglycerol synthase (n-C16:1) (EC 2.7.8.5), encoded by PP2015_RS11880.
- H2O + Phosphatidylglycerophosphate dihexadec-9-enoyl => Phosphate + H+ + Phosphatidylglycerol dihexadec-9-enoyl in the cytosol. phosphatidylglycerol phosphate phosphatase (n-C16:1) (EC 3.1.3.27), encoded by PP2015_RS13695.
- H2O + 1-hexadec-9-enoyl-sn-glycerol 3-phosphate <=> 2 H+ + Glycerol-3-phosphate + hexadecenoate in the cytosol. Lysophospholipase L1 (2-acylglycerophosphotidate, n-C16:1) (periplasm) (EC 3.1.1.5), encoded by PP2015_RS18015 or PP2015_RS02890.
- 2 H+ + Glycerol-3-phosphate + Palmitoyl-ACP => ACP + 1-hexadecanoyl-sn-glycerol 3-phosphate in the cytosol. glycerol-3-phosphate acyltransferase (C16:0) (EC 2.3.1.15), encoded by PP2015_RS16205 or (PP2015_RS03715 and PP2015_RS10010).
- H+ + Palmitoyl-ACP + 1-hexadecanoyl-sn-glycerol 3-phosphate => ACP + 1,2-dihexadecanoyl-sn-glycerol 3-phosphate in the cytosol. 1-hexadecanoyl-sn-glycerol 3-phosphate O-acyltransferase (n-C16:0) (EC 2.3.1.51), encoded by PP2015_RS14265 and PP2015_RS16400.
- CTP + 1,2-dihexadecanoyl-sn-glycerol 3-phosphate <=> PPi + H+ + CDP-1,2-dihexadecanoylglycerol in the cytosol. CDP-diacylglycerol synthetase (n-C16:0) (EC 2.7.7.41), encoded by PP2015_RS11690.
- L-Serine + CDP-1,2-dihexadecanoylglycerol => CMP + 2 H+ + phosphatidylserine dihexadecanoyl in the cytosol. Phosphatidylserine syntase (n-C16:0) (EC 2.7.8.8), encoded by PP2015_RS07575.
- 2 H+ + phosphatidylserine dihexadecanoyl <=> CO2 + phosphatidylethanolamine dihexadecanoyl in the cytosol. Phosphatidylserine decarboxylase (n-C16:0) (EC 4.1.1.65), encoded by PP2015_RS01315.
- H2O + 1-Acyl-sn-glycero-3-phosphoglycerol hexadec-9-enoyl <=> H+ + Glycerophosphoglycerol + hexadecenoate in the cytosol. Lysophospholipase L1 (2-acylglycerophosphoglycerol, n-C16:1) (periplasm) (EC 3.1.1.5), encoded by PP2015_RS18015 or PP2015_RS02890.
- H2O + Glycerophosphoglycerol => H+ + Glycerol-3-phosphate + Glycerol in the cytosol. Glycerophosphodiester phosphodiesterase (Glycerophosphoglycerol) (EC 3.1.4.46), encoded by PP2015_RS01980 and PP2015_RS19820 and PP2015_RS01265.
- H2O + 2-Acyl-sn-glycero-3-phosphoglycerol dodecanoyl <=> H+ + ddca + Glycerophosphoglycerol in the cytosol. Lysophospholipase L2 (2-acylglycerophosphoglycerol, n-C12:0) (EC 3.1.1.5), encoded by PP2015_RS18015 or PP2015_RS02890.
- H2O + 1-Acyl-sn-glycero-3-phosphoethanolamine dodecanoyl <=> H+ + Glycerophosphoethanolamine + ddca in the cytosol. Lysophospholipase L1 (2-acylglycerophosphoethanolamine, n-C12:0) (periplasm) (EC 3.1.1.5), encoded by PP2015_RS18015 or PP2015_RS02890.
- H2O + 2-Acyl-sn-glycero-3-phosphoethanolamine octadec-11-enoyl <=> H+ + Glycerophosphoethanolamine + octadecenoate in the cytosol. Lysophospholipase L2 (2-acylglycerophosphoethanolamine, n-C18:1) (EC 3.1.1.5), encoded by PP2015_RS18015 or PP2015_RS02890.
- H2O + 2-Acyl-sn-glycero-3-phosphoethanolamine tetradecanoyl <=> H+ + Glycerophosphoethanolamine + Myristic acid in the cytosol. Lysophospholipase L2 (2-acylglycerophosphoethanolamine, n-C14:0) (EC 3.1.1.5), encoded by PP2015_RS18015 or PP2015_RS02890.
- H2O + 2-Acyl-sn-glycero-3-phosphoethanolamine (n-C18:0) <=> H+ + Glycerophosphoethanolamine + ocdca in the cytosol. Lysophospholipase L2 (2-acylglycerophosphoethanolamine, n-C18:0) (EC 3.1.1.5), encoded by PP2015_RS18015 or PP2015_RS02890.
- H2O + 1-Acyl-sn-glycero-3-phosphoethanolamine tetradecanoyl <=> H+ + Glycerophosphoethanolamine + Myristic acid in the cytosol. Lysophospholipase L1 (2-acylglycerophosphoethanolamine, n-C14:0) (periplasm) (EC 3.1.1.5), encoded by PP2015_RS18015 or PP2015_RS02890.
- H2O + Glycerophosphoethanolamine => H+ + Glycerol-3-phosphate + Aminoethanol in the cytosol. sn-Glycero-3-phosphoethanolamine glycerophosphohydrolase (EC 3.1.4.2, 3.1.4.46), encoded by PP2015_RS01980 and PP2015_RS19820 and PP2015_RS01265. KEGG R01470.
- H2O + 1-Acyl-sn-glycero-3-phosphoethanolamine hexadecanoyl <=> H+ + Palmitate + Glycerophosphoethanolamine in the cytosol. Lysophospholipase L1 (2-acylglycerophosphoethanolamine, n-C16:0) (periplasm) (EC 3.1.1.5), encoded by PP2015_RS18015 or PP2015_RS02890.
- H2O + 1-Acyl-sn-glycero-3-phosphoglycerol hexadecanoyl <=> H+ + Palmitate + Glycerophosphoglycerol in the cytosol. Lysophospholipase L1 (2-acylglycerophosphoglycerol, n-C16:0) (periplasm) (EC 3.1.1.5), encoded by PP2015_RS18015 or PP2015_RS02890.
- H2O + 2-Acyl-sn-glycero-3-phosphoglycerol hexadecanoyl <=> H+ + Palmitate + Glycerophosphoglycerol in the cytosol. Lysophospholipase L2 (2-acylglycerophosphoglycerol, n-C16:0) (EC 3.1.1.5), encoded by PP2015_RS18015 or PP2015_RS02890.
- H2O + 1-Acyl-sn-glycero-3-phosphoglycerol octadecanoyl <=> H+ + ocdca + Glycerophosphoglycerol in the cytosol. Lysophospholipase L1 (2-acylglycerophosphoglycerol, n-C18:0) (periplasm) (EC 3.1.1.5), encoded by PP2015_RS18015 or PP2015_RS02890.
- H2O + 2-Acyl-sn-glycero-3-phosphoglycerol octadecanoyl <=> H+ + ocdca + Glycerophosphoglycerol in the cytosol. Lysophospholipase L2 (2-acylglycerophosphoglycerol, n-C18:0) (EC 3.1.1.5), encoded by PP2015_RS18015 or PP2015_RS02890.
- H2O + 1-Acyl-sn-glycero-3-phosphoglycerol tetradec-7-enoyl <=> H+ + Glycerophosphoglycerol + tetradecenoate in the cytosol. Lysophospholipase L1 (2-acylglycerophosphoglycerol, n-C14:1) (periplasm) (EC 3.1.1.5), encoded by PP2015_RS18015 or PP2015_RS02890.
- H2O + 2-Acyl-sn-glycero-3-phosphoglycerol tetradecanoyl <=> H+ + Glycerophosphoglycerol + Myristic acid in the cytosol. Lysophospholipase L2 (2-acylglycerophosphoglycerol, n-C14:0) (EC 3.1.1.5), encoded by PP2015_RS18015 or PP2015_RS02890.
- H2O + 2-Acyl-sn-glycero-3-phosphoglycerol octadec-11-enoyl <=> H+ + Glycerophosphoglycerol + octadecenoate in the cytosol. Lysophospholipase L2 (2-acylglycerophosphoglycerol, n-C18:1) (EC 3.1.1.5), encoded by PP2015_RS18015 or PP2015_RS02890.
- H2O + 1-Acyl-sn-glycero-3-phosphoglycerol dodecanoyl <=> H+ + ddca + Glycerophosphoglycerol in the cytosol. Lysophospholipase L1 (2-acylglycerophosphoglycerol, n-C12:0) (periplasm) (EC 3.1.1.5), encoded by PP2015_RS18015 or PP2015_RS02890.
- H2O + 1-Acyl-sn-glycero-3-phosphoglycerol tetradecanoyl <=> H+ + Glycerophosphoglycerol + Myristic acid in the cytosol. Lysophospholipase L1 (2-acylglycerophosphoglycerol, n-C14:0) (periplasm) (EC 3.1.1.5), encoded by PP2015_RS18015 or PP2015_RS02890.
- H2O + 1-Acyl-sn-glycero-3-phosphoglycerol octadec-11-enoyl <=> H+ + Glycerophosphoglycerol + octadecenoate in the cytosol. Lysophospholipase L1 (2-acylglycerophosphoglycerol, n-C18:1) (periplasm) (EC 3.1.1.5), encoded by PP2015_RS18015 or PP2015_RS02890.
- H2O + 2-Acyl-sn-glycero-3-phosphoglycerol hexadec-9-enoyl <=> H+ + Glycerophosphoglycerol + hexadecenoate in the cytosol. Lysophospholipase L2 (2-acylglycerophosphoglycerol, n-C16:1) (EC 3.1.1.5), encoded by PP2015_RS18015 or PP2015_RS02890.
- H2O + 2-Acyl-sn-glycero-3-phosphoethanolamine hexadec-9-enoyl <=> H+ + Glycerophosphoethanolamine + hexadecenoate in the cytosol. Lysophospholipase L2 (2-acylglycerophosphoethanolamine, n-C16:1) (EC 3.1.1.5), encoded by PP2015_RS18015 or PP2015_RS02890.
- H2O + 1-Acyl-sn-glycero-3-phosphoethanolamine tetradec-7-enoyl <=> H+ + Glycerophosphoethanolamine + tetradecenoate in the cytosol. Lysophospholipase L1 (2-acylglycerophosphoethanolamine, n-C14:1) (periplasm) (EC 3.1.1.5), encoded by PP2015_RS18015 or PP2015_RS02890.
- H+ + Tetradecenoyl-ACP + 1-tetradec-7-enoyl-sn-glycerol 3-phosphate => ACP + 1,2-ditetradec-7-enoyl-sn-glycerol 3-phosphate in the cytosol. 1-tetradec-7-enoyl-sn-glycerol 3-phosphate O-acyltransferase (n-C14:1) (EC 2.3.1.51), encoded by PP2015_RS14265 and PP2015_RS16400.
- CTP + 1,2-ditetradec-7-enoyl-sn-glycerol 3-phosphate <=> PPi + H+ + CDP-1,2-ditetradec-7-enoylglycerol in the cytosol. CDP-diacylglycerol synthetase (n-C14:1) (EC 2.7.7.41), encoded by PP2015_RS11690.
- L-Serine + CDP-1,2-ditetradec-7-enoylglycerol => CMP + 2 H+ + phosphatidylserine ditetradec-7-enoyl in the cytosol. Phosphatidylserine syntase (n-C14:1) (EC 2.7.8.8), encoded by PP2015_RS07575.
- 2 H+ + phosphatidylserine ditetradec-7-enoyl <=> CO2 + phosphatidylethanolamine ditetradec-7-enoyl in the cytosol. Phosphatidylserine decarboxylase (n-C14:1) (EC 4.1.1.65), encoded by PP2015_RS01315.
- 2 H+ + Octadecanoyl-ACP + 1-octadecanoyl-sn-glycerol 3-phosphate => ACP + 1,2-dioctadecanoyl-sn-glycerol 3-phosphate in the cytosol. 1-octadecanoyl-sn-glycerol 3-phosphate O-acyltransferase (n-C18:0) (EC 2.3.1.51), encoded by PP2015_RS14265 and PP2015_RS16400.
- CTP + 1,2-dioctadecanoyl-sn-glycerol 3-phosphate <=> PPi + H+ + CDP-1,2-dioctadecanoylglycerol in the cytosol. CDP-diacylglycerol synthetase (n-C18:0) (EC 2.7.7.41), encoded by PP2015_RS11690.
- L-Serine + CDP-1,2-dioctadecanoylglycerol => CMP + 2 H+ + phosphatidylserine dioctadecanoyl in the cytosol. Phosphatidylserine syntase (n-C18:0) (EC 2.7.8.8), encoded by PP2015_RS07575.
- 2 H+ + phosphatidylserine dioctadecanoyl <=> CO2 + phosphatidylethanolamine dioctadecanoyl in the cytosol. Phosphatidylserine decarboxylase (n-C18:0) (EC 4.1.1.65), encoded by PP2015_RS01315.
- H2O + Glycerophosphocholine => H+ + Glycerol-3-phosphate + Choline in the cytosol. sn-Glycero-3-phosphocholine glycerophosphohydrolase (EC 3.1.4.2, 3.1.4.46), encoded by PP2015_RS01980 and PP2015_RS19820 and PP2015_RS01265. KEGG R01030.
- H2O + 2-Acyl-sn-glycero-3-phosphoglycerol tetradec-7-enoyl => H+ + Glycerophosphoglycerol + tetradecenoate in the cytosol. Lysophospholipase L2 (2-acylglycerophosphoglycerol, n-C14:1) (EC 3.1.1.5), encoded by PP2015_RS18015 or PP2015_RS02890.
- H2O + 2-Acyl-sn-glycero-3-phosphoethanolamine tetradec-7-enoyl => H+ + Glycerophosphoethanolamine + tetradecenoate in the cytosol. Lysophospholipase L2 (2-acylglycerophosphoethanolamine, n-C14:1) (EC 3.1.1.5), encoded by PP2015_RS18015 or PP2015_RS02890.
- H2O + H+ + L-2-Lysophosphatidylethanolamine => Glycerophosphoethanolamine + ocdca in the cytosol. Lysophospholipase L1 (2-acylglycerophosphoethanolamine, n-C18:0) (periplasm) (EC 3.1.1.5), encoded by PP2015_RS18015 or PP2015_RS02890.
- H2O + 2-tetradec-7-enoyl-sn-glycerol 3-phosphate => 2 H+ + Glycerol-3-phosphate + tetradecenoate in the cytosol. Lysophospholipase L2 (2-acylglycerophosphotidate, n-C14:1) (EC 3.1.1.5), encoded by PP2015_RS18015 or PP2015_RS02890.